Fatty acid oxidation in Homo sapiens (part 1 of 2)
Subsystem of NCI_H226 (SysBioChalmers/EnzymeConstrained_humanModels), a genome-scale metabolic model of Homo sapiens. It holds 347 reactions and 56 genes.

reaction | equation | compartment | EC | gene rule | PMID
Transport into the Mitochondria (Carnitine) | ocosatetraenoylcarnitine [cytosol] ⇌ ocosatetraenoylcarnitine [mitochondria] | several | - | SLC25A20 | -
Aldehyde Dehydrogenase (Pristanal, NAD) | H2O + NAD+ + 2(S)-pristanal → 2 H+ + NADH + pristanic acid | cytosol | - | ALDH3A2 | 11591435, 8528251
Fatty-Acid- Coenzyme A Ligase | ATP + CoA + pristanic acid → AMP + PPi + Pristanoyl Coenzyme A | cytosol | 6.2.1.3 | SLC27A2 | 11591435
Transport into the Mitochondria (Carnitine) | eicosanoylcarnitine [cytosol] ⇌ eicosanoylcarnitine [mitochondria] | several | - | SLC25A20 | -
C160 Transport into the Mitochondria | L-palmitoylcarnitine [cytosol] ⇌ L-palmitoylcarnitine [mitochondria] | several | - | SLC25A20 | 14598172
C161 Transport into the Mitochondria | palmitoleoyl-carnitine [cytosol] ⇌ palmitoleoyl-carnitine [mitochondria] | several | 2.3.1.21 | SLC25A20 | -
C180 Transport into the Mitochondria | stearoylcarnitine [cytosol] ⇌ stearoylcarnitine [mitochondria] | several | - | SLC25A20 | 14598172
Transport of Octadecenoyl Coenzyme A into Mitochondrial Matrix | L-carnitine + oleoyl-CoA ⇌ CoA + octadecenoylcarnitine(5) | cytosol | 2.3.1.21 | CPT1A or CPT1C or CPT1B | 1988962
C181 Transport into the Mitochondria | octadecenoylcarnitine(5) [cytosol] ⇌ octadecenoylcarnitine(5) [mitochondria] | several | 2.3.1.21 | SLC25A20 | 14598172
Transport of Octadecenoyl Coenzyme A into Mitochondrial Matrix | CoA + octadecenoylcarnitine(5) ⇌ L-carnitine + oleoyl-CoA | mitochondria | 2.3.1.21 | CPT2 | 1528846, 1988962
C161 Transport into the Mitochondria | CoA + hexadecenoylcarnitine(9) ⇌ (2E)-hexadecenoyl-CoA + L-carnitine | mitochondria | 2.3.1.21 | CPT2 | -
Beta Oxidation Fatty Acid | (2E)-hexadecenoyl-CoA + 4 CoA + 3 FAD + 4 H2O + 4 NAD+ → 4 acetyl-CoA + 3 FADH2 + 4 H+ + 4 NADH + octanoyl-CoA | mitochondria | 4.2.1.74 | ACADM or ACADS | -
Acetyl Coenzyme A C-Acyltransferase | CoA + 3-Oxo-Cis-8-Tetradecenoyl Coenzyme A ⇌ acetyl-CoA + Cis-6-Dodecenoyl Coenzyme A | mitochondria | 2.3.1.16 | HADHA or HADHB or ACAA2 | 10407780, 7775433
Acyl Coenzyme A Oxidase | O2 + Cis-6-Dodecenoyl Coenzyme A → H2O2 + trans,cis-lauro-2,6-dienoyl-CoA | mitochondria | 1.3.3.6 | ACOX1 | 11356164, 7775433
Beta Oxidation of Med/Long Chain Fatty Acid | 3 CoA + 3 FAD + 3 H2O + 3 NAD+ + octanoyl-CoA → 4 acetyl-CoA + 3 FADH2 + 3 H+ + 3 NADH | mitochondria | 1.3.99.3 | ACADM or ACADS | 2565344, 3035565
Trans-Oct-2-Enoyl Coenzyme A Reductase | NADP+ + octanoyl-CoA ⇌ (2E)-octenoyl-CoA + H+ + NADPH | mitochondria | 1.3.1.38 | MECR | 12654921
Acyl-CoA Oxidase | octanoyl-CoA + ubiquinone → (2E)-octenoyl-CoA + ubiquinol | mitochondria | 1.3.3.6 | ACOX3 or ACOX1 | 17603022, 1774065, 3597357, 6240978, 7876265
Fatty Acid Beta Oxidation (C8->C6), Mitochondrial | CoA + FAD + H2O + NAD+ + octanoyl-CoA → acetyl-CoA + FADH2 + H+ + hexanoyl-CoA + NADH | mitochondria | - | ACADM and ECHS1 and HADH and ACAA2 | 20195903, 20490924
Trans-Hex-2-Enoyl Coenzyme A Reductase | (2E)-hexenoyl-CoA + H+ + NADPH ⇌ hexanoyl-CoA + NADP+ | mitochondria | 1.3.1.38 | MECR | 12654921
Acyl-CoA Oxidase | hexanoyl-CoA + ubiquinone → (2E)-hexenoyl-CoA + ubiquinol | mitochondria | 1.3.3.6 | ACOX3 or ACOX1 | 17603022, 1774065, 3597357, 6240978, 7876265
Fatty Acid Beta Oxidation (C6:1->C4:0), Mitochondrial | (2E)-hexenoyl-CoA + CoA + H2O + NAD+ → acetyl-CoA + butyryl-CoA + H+ + NADH | mitochondria | - | ECHS1 and HADH and ACAA2 | 20195903, 20490924
Fatty Acid Beta Oxidation (C4->C2), Mitochondrial | butyryl-CoA + CoA + FAD + H2O + NAD+ → 2 acetyl-CoA + FADH2 + H+ + NADH | mitochondria | - | ACADS and ECHS1 and HADH and ACAA2 | 20195903, 20490924
Fatty Acid Beta Oxidation (C6->C4), Mitochondrial | CoA + FAD + H2O + hexanoyl-CoA + NAD+ → acetyl-CoA + butyryl-CoA + FADH2 + H+ + NADH | mitochondria | - | ACADM and ECHS1 and HADH and ACAA2 | 20195903, 20490924
Trans-Hexadec-2-Enoyl Coenzyme A Reductase | NADP+ + palmitoyl-CoA ⇌ (2E)-hexadecenoyl-CoA + H+ + NADPH | mitochondria | 1.3.1.38 | MECR | 12654921
Carnitine Transferase | (9E)-octadecenoylcarnitine + CoA ⇌ (2E)-octadecenoyl-CoA + L-carnitine | mitochondria | 2.6.1.1 | CPT2 | -
Beta Oxidation Fatty Acid | (2E)-octadecenoyl-CoA + 5 CoA + 4 FAD + 5 H2O + 5 NAD+ → 5 acetyl-CoA + 4 FADH2 + 5 H+ + 5 NADH + octanoyl-CoA | mitochondria | 4.2.1.74 | ACADM or ACADS | -
Carnitine Transferase | CoA + Alpha-Linolenyl Carnitine ⇌ L-carnitine + linolenoyl-CoA | mitochondria | - | CPT2 | -
Carnitine Transferase | CoA + (9Z,12Z,15Z,18Z,21Z)-tetracosapentaenoylcarnitine ⇌ L-carnitine + (9Z,12Z,15Z,18Z,21Z)-tetracosapentaenoyl-CoA | mitochondria | - | CPT2 | -
Carnitine Transferase | CoA + (6Z,9Z,12Z,15Z,18Z)-tetracosapentaenoylcarnitine ⇌ L-carnitine + (6Z,9Z,12Z,15Z,18Z)-tetracosapentaenoyl-CoA | mitochondria | - | CPT2 | -
Carnitine Transferase | CoA + (9Z,12Z,15Z,18Z)-tetracosatetraenoylcarnitine ⇌ L-carnitine + (9Z,12Z,15Z,18Z)-tetracosatetraenoyl-CoA | mitochondria | 3.6.1.15 | CPT2 | -
Transport of 11-Octadecenoyl Carnitine into the Mitochondrial Matrix | CoA + 11-Octadecenoyl Carnitine ⇌ L-carnitine + 11-Octadecenoyl Coenzyme A | mitochondria | - | CPT2 | -
Beta Oxidation Fatty Acid | 5 CoA + 4 FAD + 5 H2O + 5 NAD+ + 11-Octadecenoyl Coenzyme A → 5 acetyl-CoA + 4 FADH2 + 5 H+ + 5 NADH + octanoyl-CoA | mitochondria | 4.2.1.74 | ACADM or ACADS | -
Fatty Acid Beta Oxidation (C18:1->C16:1), Mitochondrial | CoA + FAD + H2O + NAD+ + 11-Octadecenoyl Coenzyme A → acetyl-CoA + FADH2 + H+ + NADH + palmitoleoyl-CoA | mitochondria | - | ACADVL and HADHA and HADHB | 20195903, 20490924
Beta Oxidation Fatty Acid | 4 CoA + 3 FAD + 4 H2O + 4 NAD+ + palmitoleoyl-CoA → 4 acetyl-CoA + 3 FADH2 + 4 H+ + 4 NADH + octanoyl-CoA | mitochondria | 4.2.1.74 | ACADM or ACADS | -
Fatty Acid Beta Oxidation (C16:1->C14:1), Mitochondrial | CoA + FAD + H2O + NAD+ + palmitoleoyl-CoA → acetyl-CoA + FADH2 + H+ + NADH + 7-Tetradecenoyl Coenzyme A | mitochondria | - | ACADVL and HADHA and HADHB | 20195903, 20490924
Fatty Acid Beta Oxidation (C14:1->C12:1), Mitochondrial | CoA + FAD + H2O + NAD+ + 7-Tetradecenoyl Coenzyme A → acetyl-CoA + FADH2 + H+ + NADH + 5-Dodecenoyl Coenzyme A | mitochondria | - | ACADVL and HADHA and HADHB | 20195903, 20490924
Fatty Acid Beta Oxidation (C12:1->C10:1), Mitochondrial | CoA + FAD + H2O + NAD+ + 5-Dodecenoyl Coenzyme A → acetyl-CoA + FADH2 + H+ + NADH + trans-3-decenoyl-CoA | mitochondria | - | ACADM and ECHS1 and HADH and ACAA2 | 20195903, 20490924
Fatty Acid Beta Oxidation (C14:1->C14:1Oh), Mitochondrial | FAD + H2O + 7-Tetradecenoyl Coenzyme A → FADH2 + 3-Hydroxy Tetradecenoyl-7 Coenzyme A | mitochondria | - | ACADVL and HADHA | 21281499
Transport of 3-Hydroxytetradecenoyl Coenzyme A from Mitochondria into Cytosol | 3-Hydroxy Tetradecenoyl-7 Coenzyme A [mitochondria] ⇌ 3-Hydroxy Tetradecenoyl-7 Coenzyme A [cytosol] | several | - | DBI | 20511713, 11859412, 16908521, 8001684
Production of 3-Hydroxytetradecenoyl Carnitine | L-carnitine + 3-Hydroxy Tetradecenoyl-7 Coenzyme A ⇌ CoA + 3-Hydroxy Tetradecenoyl-7-Carnitine | cytosol | - | CPT1A or CPT1C or CPT1B | 21281499
Production of 3-Hydroxyhexadecenoylcoa | FAD + H2O + palmitoleoyl-CoA → FADH2 + 3-Hydroxyhexadecenoyl Coenzyme A | mitochondria | - | ACADVL and HADHA | 9510849
Transport of 3-Hydroxyhexadecenoylcoa from Mitochondria into the Cytosol | 3-Hydroxyhexadecenoyl Coenzyme A [mitochondria] ⇌ 3-Hydroxyhexadecenoyl Coenzyme A [cytosol] | several | - | DBI | 20511713, 11859412, 16908521, 8001684
Production of 3-Hydroxyhexadecenoylcarnitine | L-carnitine + 3-Hydroxyhexadecenoyl Coenzyme A ⇌ CoA + 3-Hydroxyhexadecenoylcarnitine | cytosol | - | CPT1A or CPT1C or CPT1B | -
Beta Oxidation of Fatty Acid | 5 CoA + 2 FAD + 5 H2O + linolenoyl-CoA + 5 NAD+ → 5 acetyl-CoA + 2 FADH2 + 5 H+ + 5 NADH + octanoyl-CoA | mitochondria | 4.2.1.74 | ACADM or ACADS | -
Fatty Acid Beta Oxidation (C18:3->C16:3), Mitochondrial | CoA + FAD + H2O + linolenoyl-CoA + NAD+ → acetyl-CoA + FADH2 + H+ + NADH + 7,10,13-Hexadecatrienoyl Coenzyme A | mitochondria | - | ACADVL and HADHA and HADHB | 20195903, 20490924
Fatty Acid Beta Oxidation (C16:3->C14:3), Mitochondrial | CoA + FAD + H2O + NAD+ + 7,10,13-Hexadecatrienoyl Coenzyme A → acetyl-CoA + FADH2 + H+ + NADH + 5,8,11-Tetradecatrienoyl Coenzyme A | mitochondria | - | ACADVL and HADHA and HADHB | 20195903, 20490924
Fatty Acid Beta Oxidation (C14:3->C12:3), Mitochondrial | CoA + FAD + H2O + NAD+ + 5,8,11-Tetradecatrienoyl Coenzyme A → acetyl-CoA + FADH2 + H+ + NADH + 3,6,9-Dodecatrienoyl Coenzyme A | mitochondria | - | ACADVL and HADHA and HADHB | 20195903, 20490924
Isomerization (C12:3), Mitochondrial | 3,6,9-Dodecatrienoyl Coenzyme A → 2,6,9-Dodecatrienoyl Coenzyme A | mitochondria | - | ECI1 | -
Fatty Acid Beta Oxidation (C12:3->C10:2), Mitochondrial | CoA + H2O + NAD+ + 2,6,9-Dodecatrienoyl Coenzyme A → acetyl-CoA + H+ + NADH + 4,7-Decadienoyl Coenzyme A | mitochondria | - | ECHS1 and HADH and ACAA2 | 20195903, 20490924
Fatty Acid Beta Oxidation (C10:2->C10:3), Mitochondrial | FAD + 4,7-Decadienoyl Coenzyme A → FADH2 + 2,4,7-Decatrienoyl Coenzyme A | mitochondria | - | ACADM | 15337167
Fatty Acid Beta Oxidation (C10:3->C10:2), Mitochondrial | H+ + NADPH + 2,4,7-Decatrienoyl Coenzyme A → NADP+ + 3,7-Decadienoyl Coenzyme A | mitochondria | - | DECR1 | 7818482
Isomerization (C10:2), Mitochondrial | 3,7-Decadienoyl Coenzyme A → 2,7-Decadienoyl Coenzyme A | mitochondria | - | ECI1 | -
Fatty Acid Beta Oxidation (C10:2->C8:1), Mitochondrial | CoA + H2O + NAD+ + 2,7-Decadienoyl Coenzyme A → acetyl-CoA + H+ + NADH + 5-Octenoyl Coenzyme A | mitochondria | - | ECHS1 and HADH and ACAA2 | 20195903, 20490924
Fatty Acid Beta Oxidation (C8:1->C6:1), Mitochondrial | CoA + FAD + H2O + NAD+ + 5-Octenoyl Coenzyme A → acetyl-CoA + FADH2 + H+ + NADH + 3-Hexenoyl Coenzyme A | mitochondria | - | ACADM and ECHS1 and HADH and ACAA2 | 20195903, 20490924
Isomerization (C6:1), Mitochondrial | 3-Hexenoyl Coenzyme A → (2E)-hexenoyl-CoA | mitochondria | - | ECI1 | -
Hydrolysis of 7, 10, 13-Hexadecatrienoylcoa to 7, 10, 13-Hexadecatrienoic Acid | H2O + 7,10,13-Hexadecatrienoyl Coenzyme A → CoA + H+ + (Z,Z,Z)-7,10,13-Hexadecatrienoic Acid | mitochondria | 3.1.2.2 | ACOT7 or ACOT8 or ACOT13 or ACOT2 | 11755680
Beta Oxidation Fatty Acid | 5 CoA + 4 FAD + 5 H2O + 5 NAD+ + oleoyl-CoA → 5 acetyl-CoA + 4 FADH2 + 5 H+ + 5 NADH + octanoyl-CoA | mitochondria | 4.2.1.74 | ACADM or ACADS | -
Arachidonic Acid Transport into the Mitochondria | arachidonyl-carnitine [cytosol] ⇌ arachidonyl-carnitine [mitochondria] | several | - | SLC25A20 | 14598172
Transport into the Mitochondria (Carnitine) | (7Z,10Z,13Z,16Z,19Z)-docosapentaenoylcarnitine [cytosol] ⇌ (7Z,10Z,13Z,16Z,19Z)-docosapentaenoylcarnitine [mitochondria] | several | - | SLC25A20 | -
Carnitine Dimethyl Nonanoyl Transferase, Revsible, Peroxisomal | L-carnitine + 4,8-Dimethylnonanoyl Coenzyme A ⇌ CoA + 4,8-dimethylnonanoylcarnitine | peroxisome | 2.3.1.7 | CROT or CRAT | 15464416, 7829107
Transport into the Mitochondria (Carnitine) | (4Z,7Z,10Z,13Z,16Z)-docosapentaenoylcarnitine [cytosol] ⇌ (4Z,7Z,10Z,13Z,16Z)-docosapentaenoylcarnitine [mitochondria] | several | 3.5.4.12 | SLC25A20 | -
Transport into the Mitochondria (Carnitine) | eicosatrienoylcarnitine [cytosol] ⇌ eicosatrienoylcarnitine [mitochondria] | several | - | SLC25A20 | -
4, 8 Dimethylnonanoyl Carnitine Transport, Mitochondrial | 4,8-dimethylnonanoylcarnitine [cytosol] ⇌ 4,8-dimethylnonanoylcarnitine [mitochondria] | several | 2.3.1.21 | - | 9299016, 9819701
Transport of 8Z,11Z,14Z,17Z-Eicosatetraenoylcarnitine, Mitochondrial | (8Z,11Z,14Z,17Z)-eicosatetraenoylcarnitine [cytosol] ⇌ (8Z,11Z,14Z,17Z)-eicosatetraenoylcarnitine [mitochondria] | several | - | SLC25A20 | -
Fatty-Acid- Coenzyme A Ligase | ATP + CoA + elaidate ⇌ (2E)-octadecenoyl-CoA + AMP + PPi | cytosol | 6.2.1.3 | ACSL1 | 15292367
Carnitine O-Palmitoyltransferase | (2E)-octadecenoyl-CoA + L-carnitine ⇌ (9E)-octadecenoylcarnitine + CoA | cytosol | 2.3.1.21 | CPT1A or CPT1C or CPT1B | -
Transport of (9E)-Octadecenoylcarnitine, Mitochondrial | (9E)-octadecenoylcarnitine [cytosol] ⇌ (9E)-octadecenoylcarnitine [mitochondria] | several | 2.3.1.21 | SLC25A20 | -
Fatty-Acid- Coenzyme A Ligase | ATP + CoA + Phytanate ⇌ AMP + phytanoyl-CoA + PPi | cytosol | 6.2.1.3 | SLC27A2 | -
Beta Oxidation of Long Chain Fatty Acid (Odd Chain) | 7 CoA + 7 FAD + 7 H2O + heptadecanoyl-CoA + 7 NAD+ → 7 acetyl-CoA + 7 FADH2 + 7 H+ + 7 NADH + propanoyl-CoA | mitochondria | 1.3.99.3 | ACADM | 2565344
Beta Oxidation of Fatty Acid | 5 CoA + 3 FAD + 5 H2O + linoleoyl-CoA + 5 NAD+ → 5 acetyl-CoA + 3 FADH2 + 5 H+ + 5 NADH + octanoyl-CoA | mitochondria | 4.2.1.74 | ACADM or ACADS | -
Beta Oxidation of Fatty Acid | (6Z,9Z)-octadecadienoyl-CoA + 5 CoA + 3 FAD + 5 H2O + 5 NAD+ → 5 acetyl-CoA + 3 FADH2 + 5 H+ + 5 NADH + octanoyl-CoA | mitochondria | 4.2.1.74 | ACADM or ACADS | -
Beta Oxidation of Long Chain Fatty Acid | CoA + eicosanoyl-CoA + FAD + H2O + NAD+ → acetyl-CoA + FADH2 + H+ + NADH + stearoyl-CoA | mitochondria | 4.2.1.74 | ACADM or ACADS | -
Beta Oxidation of Long Chain Fatty Acid | CoA + FAD + H2O + NAD+ + stearoyl-CoA → acetyl-CoA + FADH2 + H+ + NADH + palmitoyl-CoA | mitochondria | 1.3.99.3 | ACADM or ACADS | 2565344, 3035565
Beta Oxidation of Long Chain Fatty Acid | 7 CoA + 7 FAD + 7 H2O + 7 NAD+ + palmitoyl-CoA → 8 acetyl-CoA + 7 FADH2 + 7 H+ + 7 NADH | mitochondria | 1.3.99.3 | ACADM or ACADS | 2565344, 3035565
Beta Oxidation of Long Chain Fatty Acid | 4 CoA + 4 FAD + 4 H2O + 4 NAD+ + palmitoyl-CoA → 4 acetyl-CoA + 4 FADH2 + 4 H+ + 4 NADH + octanoyl-CoA | mitochondria | 4.2.1.74 | ACADM or ACADS | -
Palmitoyl Coenzyme A:Oxygen 2-Oxidoreductase | palmitoyl-CoA + ubiquinone → (2E)-hexadecenoyl-CoA + ubiquinol | mitochondria | 1.3.99.3 | ACADVL or ACOX3 or ACADM or ACOX1 | 17603022, 1774065, 3597357, 6240978, 7876265
Fatty Acid Beta Oxidation (C16->C14), Mitochondrial | CoA + FAD + H2O + NAD+ + palmitoyl-CoA → acetyl-CoA + FADH2 + H+ + myristoyl-CoA + NADH | mitochondria | - | ACADVL and HADHA and HADHB | 20195903, 20490924
Beta Oxidation of Long Chain Fatty Acid | 6 CoA + 6 FAD + 6 H2O + myristoyl-CoA + 6 NAD+ → 7 acetyl-CoA + 6 FADH2 + 6 H+ + 6 NADH | mitochondria | 1.3.99.3 | ACADM or ACADS | 2565344
Trans-Tetradec-2-Enoyl Coenzyme A Reductase | myristoyl-CoA + NADP+ ⇌ (2E)-tetradecenoyl-CoA + H+ + NADPH | mitochondria | 1.3.1.38 | MECR | 12654921
Acyl-CoA Oxidase | myristoyl-CoA + ubiquinone → (2E)-tetradecenoyl-CoA + ubiquinol | mitochondria | 1.3.3.6 | ACOX3 or ACOX1 | 17603022, 1774065, 3597357, 6240978, 7876265
Fatty Acid Beta Oxidation (C14->C12), Mitochondrial | CoA + FAD + H2O + myristoyl-CoA + NAD+ → acetyl-CoA + FADH2 + H+ + lauroyl-CoA + NADH | mitochondria | - | ACADVL and HADHA and HADHB | 20195903, 20490924
Trans-Dodec-2-Enoyl Coenzyme A Reductase | lauroyl-CoA + NADP+ ⇌ (2E)-dodecenoyl-CoA + H+ + NADPH | mitochondria | 1.3.1.38 | MECR | 12654921
Acyl-CoA Oxidase | lauroyl-CoA + ubiquinone → (2E)-dodecenoyl-CoA + ubiquinol | mitochondria | 1.3.3.6 | ACOX3 or ACOX1 | 17603022, 1774065, 3597357, 6240978, 7876265
Fatty Acid Beta Oxidation (C12->C10), Mitochondrial | CoA + FAD + H2O + lauroyl-CoA + NAD+ → acetyl-CoA + decanoyl-CoA + FADH2 + H+ + NADH | mitochondria | - | ACADM and ECHS1 and HADH and ACAA2 | 20195903, 20490924
Trans-Dec-2-Enoyl Coenzyme A Reductase | decanoyl-CoA + NADP+ ⇌ (2E)-decenoyl-CoA + H+ + NADPH | mitochondria | 1.3.1.38 | MECR | 12654921
Fatty Acid Beta Oxidation (C10:1->C8), Mitochondrial | (2E)-decenoyl-CoA + CoA + H2O + NAD+ → acetyl-CoA + H+ + NADH + octanoyl-CoA | mitochondria | - | ECHS1 and HADH and ACAA2 | 20195903, 20490924
Acyl-CoA Oxidase | decanoyl-CoA + ubiquinone → (2E)-decenoyl-CoA + ubiquinol | mitochondria | 1.3.3.6 | ACOX3 or ACOX1 | 17603022, 1774065, 3597357, 6240978, 7876265
Fatty Acid Beta Oxidation (C10->Ohc10), Mitochondrial | decanoyl-CoA + FAD + H2O → (S)-hydroxydecanoyl-CoA + FADH2 | mitochondria | - | ACADM and ECHS1 | 1730577, 1912723, 7318031
Transport of (S)-3-Hydroxydecanoyl Coenzyme A from Mitochondria into the Cytosol | (S)-hydroxydecanoyl-CoA [mitochondria] ⇌ (S)-hydroxydecanoyl-CoA [cytosol] | several | - | DBI | 20511713, 11859412, 16908521, 8001684
Production of 3-Ohdecanoylcarnitinec | L-carnitine + (S)-hydroxydecanoyl-CoA ⇌ CoA + 3-Hydroxydecanoylcarnitine | cytosol | - | CPT1A or CPT1C or CPT1B | -
Fatty Acid Beta Oxidation (C10->C8), Mitochondrial | CoA + decanoyl-CoA + FAD + H2O + NAD+ → acetyl-CoA + FADH2 + H+ + NADH + octanoyl-CoA | mitochondria | - | ACADM and ECHS1 and HADH and ACAA2 | 20195903, 20490924
Fatty Acid Beta Oxidation (C12->Ohc12), Mitochondrial | FAD + H2O + lauroyl-CoA → (S)-3-hydroxydodecanoyl-CoA + FADH2 | mitochondria | - | ACADM and ECHS1 | 1730577
Transport of (S)-3-Hydroxydodecanoyl Coenzyme A from Mitochondria into the Cytosol | (S)-3-hydroxydodecanoyl-CoA [mitochondria] ⇌ (S)-3-hydroxydodecanoyl-CoA [cytosol] | several | - | DBI | 20511713, 11859412, 16908521, 8001684
Production of 3-Ohdodecanoylcarnitinec | L-carnitine + (S)-3-hydroxydodecanoyl-CoA ⇌ CoA + 3-Hydroxydodecanoylcarnitine | cytosol | - | CPT1A or CPT1C or CPT1B | -
Fatty Acid Beta Oxidation (C14->C14Oh), Mitochondrial | FAD + H2O + myristoyl-CoA → (S)-3-hydroxytetradecanoyl-CoA + FADH2 | mitochondria | - | ACADVL and HADHA | 11427448
Transport of (S)-3-Hydroxytetradecanoyl Coenzyme A from Mitochondria into the Cytosol | (S)-3-hydroxytetradecanoyl-CoA [mitochondria] ⇌ (S)-3-hydroxytetradecanoyl-CoA [cytosol] | several | - | DBI | 20511713, 11859412, 16908521, 8001684
Production of 3-Hydroxytetradecanoylcarnitine | L-carnitine + (S)-3-hydroxytetradecanoyl-CoA ⇌ CoA + 3-Hydroxy-Tetradecanoyl Carnitine | cytosol | - | CPT1A or CPT1C or CPT1B | -
Fatty Acid Beta Oxidation (C16->C16Oh), Mitochondrial | FAD + H2O + palmitoyl-CoA → FADH2 + 3-Hydroxyhexadecanoyl Coenzyme A | mitochondria | - | ACADVL and HADHA | 9510849
Transport of 3-Hydroxyhexadecanoylcoa from Mitochondria into the Cytosol | 3-Hydroxyhexadecanoyl Coenzyme A [mitochondria] ⇌ 3-Hydroxyhexadecanoyl Coenzyme A [cytosol] | several | - | DBI | 20511713, 11859412, 16908521, 8001684
Production of 3-Hydroxyhexadecanoylcarnitinec | L-carnitine + 3-Hydroxyhexadecanoyl Coenzyme A ⇌ CoA + 3-Hydroxyhexadecanoylcarnitine | cytosol | - | CPT1A or CPT1C or CPT1B | -
Fatty Acid Beta Oxidation (C18->C18Oh), Mitochondrial | FAD + H2O + stearoyl-CoA → FADH2 + (S)-3-Hydroxyoctadecanoyl Coenzyme A | mitochondria | - | ACADVL and HADHA | 11751554
Transport of (S)-3-Hydroxyoctadecanoyl Coenzyme A from Mitochondria into the Cytosol | (S)-3-Hydroxyoctadecanoyl Coenzyme A [mitochondria] ⇌ (S)-3-Hydroxyoctadecanoyl Coenzyme A [cytosol] | several | - | DBI | 20511713, 11859412, 16908521, 8001684
Production of 3-Hydroxyoctadecanoylcarnitine | L-carnitine + (S)-3-Hydroxyoctadecanoyl Coenzyme A ⇌ CoA + 3-Hydroxyoctadecanoyl Carnitine | cytosol | - | CPT1A or CPT1C or CPT1B | 7977144
Beta Oxidation of Fatty Acid | CoA + dihomo-gamma-linolenoyl-CoA + FAD + H2O + NAD+ → acetyl-CoA + FADH2 + gamma-linolenoyl-CoA + H+ + NADH | mitochondria | 4.2.1.74 | ACADM or ACADS | -
Beta Oxidation of Fatty Acid | 5 CoA + gamma-linolenoyl-CoA + 5 H2O + 5 NAD+ + 2 O2 → 5 acetyl-CoA + 5 H+ + 2 H2O2 + 5 NADH + octanoyl-CoA | mitochondria | 4.2.1.74 | ACADM or ACADS | -
Fatty Acid Beta Oxidation (C18:3->C16:3), Mitochondrial | CoA + FAD + gamma-linolenoyl-CoA + H2O + NAD+ → acetyl-CoA + FADH2 + H+ + NADH + 4,7,10-Hexadecatrienoyl Coenzyme A | mitochondria | - | ACADVL and HADHA and HADHB | 20195903, 20490924
Fatty Acid Beta Oxidation (C16:3->C16:4), Mitochondrial | FAD + 4,7,10-Hexadecatrienoyl Coenzyme A → FADH2 + 2,4,7,10-Hexadecatetraenoyl Coenzyme A | mitochondria | - | ACADVL | -
Fatty Acid Beta Oxidation (C16:4->C16:3), Mitochondrial | H+ + NADPH + 2,4,7,10-Hexadecatetraenoyl Coenzyme A → NADP+ + 3,7,10-Hexadecatrienoyl Coenzyme A | mitochondria | - | DECR1 | 7818482
Isomerization (C16:3), Mitochondrial | 3,7,10-Hexadecatrienoyl Coenzyme A → 2,7,10-Hexadecatrienoyl Coenzyme A | mitochondria | - | ECI1 | -
Fatty Acid Beta Oxidation (C16:3->C14:2), Mitochondrial | CoA + H2O + NAD+ + 2,7,10-Hexadecatrienoyl Coenzyme A → acetyl-CoA + H+ + NADH + 5,8-Tetradecadienoyl Coenzyme A | mitochondria | - | HADHA and HADHB | 20195903, 20490924
Fatty Acid Beta Oxidation (C14:2->C12:2), Mitochondrial | CoA + FAD + H2O + NAD+ + 5,8-Tetradecadienoyl Coenzyme A → acetyl-CoA + FADH2 + H+ + NADH + 3,6-Dodecadienoyl Coenzyme A | mitochondria | - | ACADVL and HADHA and HADHB | 20195903, 20490924
Isomerization (C12:2), Mitochondrial | 3,6-Dodecadienoyl Coenzyme A → 2,6-Dodecadienoyl Coenzyme A | mitochondria | - | ECI1 | -
Fatty Acid Beta Oxidation (C12:2->C10:1), Mitochondrial | CoA + H2O + NAD+ + 2,6-Dodecadienoyl Coenzyme A → 4-cis-decenoyl-CoA + acetyl-CoA + H+ + NADH | mitochondria | - | ECHS1 and HADH and ACAA2 | 20195903, 20490924
Acyl Coenzyme A Oxidase | 4-cis-decenoyl-CoA + O2 → 2-trans-4-cis-decadienoyl-CoA + H2O2 | mitochondria | 1.3.3.6 | ACOX1 | 11356164, 7775433
Reduction (C10:2->C10:1), Mitochondrial | 2-trans-4-cis-decadienoyl-CoA + H+ + NADPH → NADP+ + trans-3-decenoyl-CoA | mitochondria | - | DECR1 | 7818482
Beta Oxidation Fatty Acid | (8Z,11Z,14Z,17Z)-eicosatetraenoyl-CoA + CoA + FAD + H2O + NAD+ → (6Z,9Z,12Z,15Z)-octadecatetraenoyl-CoA + acetyl-CoA + FADH2 + H+ + NADH | mitochondria | 4.2.1.74 | ACADM or ACADS | -
Beta Oxidation of Fatty Acid | (6Z,9Z,12Z,15Z)-octadecatetraenoyl-CoA + 5 CoA + FAD + 5 H2O + 5 NAD+ → 5 acetyl-CoA + FADH2 + 5 H+ + 5 NADH + octanoyl-CoA | mitochondria | 4.2.1.74 | ACADM or ACADS | -
Fatty Acid Beta Oxidation (C18:4->C16:4), Mitochondrial | (6Z,9Z,12Z,15Z)-octadecatetraenoyl-CoA + CoA + FAD + H2O + NAD+ → acetyl-CoA + FADH2 + H+ + NADH + 4,7,10,13-Hexadecatetraenoyl Coenzyme A | mitochondria | - | ACADVL and HADHA and HADHB | 20195903, 20490924
Fatty Acid Beta Oxidation (C16:4->C16:5), Mitochondrial | FAD + 4,7,10,13-Hexadecatetraenoyl Coenzyme A → FADH2 + 2,4,7,10,13-Hexadecapentaenoyl Coenzyme A | mitochondria | - | ACADVL | -
Fatty Acid Beta Oxidation (C16:5->C16:4), Mitochondrial | H+ + NADPH + 2,4,7,10,13-Hexadecapentaenoyl Coenzyme A → NADP+ + 3,7,10,13-Hexadecatetraenoyl Coenzyme A | mitochondria | - | DECR1 | 7818482
Isomerization (C16:4), Mitochondrial | 3,7,10,13-Hexadecatetraenoyl Coenzyme A → 2,7,10,13-Hexadecatetraenoyl Coenzyme A | mitochondria | - | ECI1 | -
Fatty Acid Beta Oxidation (C16:4->C14:3), Mitochondrial | CoA + H2O + NAD+ + 2,7,10,13-Hexadecatetraenoyl Coenzyme A → acetyl-CoA + H+ + NADH + 5,8,11-Tetradecatrienoyl Coenzyme A | mitochondria | - | HADHA and HADHB | 20195903, 20490924
Beta Oxidation of Long Chain Fatty Acid | (7Z,10Z,13Z,16Z)-docosatetraenoyl-CoA + CoA + FAD + H2O + NAD+ → acetyl-CoA + arachidonyl-CoA + FADH2 + H+ + NADH | mitochondria | 4.2.1.74 | ACADM or ACADS | -
Beta Oxidation of Long Chain Fatty Acid | arachidonyl-CoA + 9 CoA + 5 FAD + 9 H2O + 9 NAD+ → 10 acetyl-CoA + 5 FADH2 + 9 H+ + 9 NADH | mitochondria | 1.3.99.3 | ACADM or ACADS | 2565344, 3035565
Beta Oxidation of Long Chain Fatty Acid | (4Z,7Z,10Z,13Z,16Z)-docosapentaenoyl-CoA + CoA + H2O + NAD+ + O2 → (5Z,8Z,11Z,14Z,17Z)-eicosapentaenoyl-CoA + acetyl-CoA + H+ + H2O2 + NADH | mitochondria | 4.2.1.74 | ACADM or ACADS | -
Beta Oxidation of Fatty Acid | (5Z,8Z,11Z,14Z,17Z)-eicosapentaenoyl-CoA + CoA + H2O + NAD+ → (6Z,9Z,12Z,15Z)-octadecatetraenoyl-CoA + acetyl-CoA + H+ + NADH | mitochondria | 4.2.1.74 | ACADM or ACADS | -
Beta Oxidation of Long Chain Fatty Acid | (4Z,7Z,10Z,13Z,16Z,19Z)-docosahexaenoyl-CoA + CoA + H2O + NAD+ → (5Z,8Z,11Z,14Z,17Z)-eicosapentaenoyl-CoA + acetyl-CoA + H+ + NADH | mitochondria | 4.2.1.74 | ACADM or ACADS | 2565344, 3035565
Beta Oxidation of Long Chain Fatty Acid | (15Z)-tetracosenoyl-CoA + 3 CoA + 3 H2O + 3 NAD+ + 3 O2 → 3 acetyl-CoA + 3 H+ + 3 H2O2 + 3 NADH + oleoyl-CoA | peroxisome | 4.2.1.74 | ACAA1 and HSD17B4 and ACOX1 | -
Acetyl Coenzyme A C-Acyltransferase | 3-oxo-all-cis-6,9,12,15,18-tetracosapentaenoyl-CoA + CoA + 2 H+ ⇌ acetyl-CoA + (7Z,10Z,13Z,16Z)-docosatetraenoyl-CoA | peroxisome | 2.3.1.16 | ACAA1 | 11734209
Beta Oxidation of Long Chain Fatty Acid | CoA + H2O + NAD+ + O2 + (7Z,10Z,13Z,16Z)-docosatetraenoyl-CoA → acetyl-CoA + arachidonyl-CoA + H+ + H2O2 + NADH | peroxisome | 4.2.1.74 | ACAA1 and HSD17B4 and ACOX1 | -
Palmitoyl Coenzyme A:L-Carnitine O-Palmitoyltransferase | arachidonyl-CoA + L-carnitine → CoA + arachidonyl-carnitine | peroxisome | 2.3.1.21 | CPT1A and CPT2 | 1735445, 1988962, 2355017, 6361812, 7892212
Beta Oxidation of Long Chain Fatty Acid | (9Z,12Z,15Z,18Z)-tetracosatetraenoyl-CoA + CoA + H2O + NAD+ + O2 → acetyl-CoA + H+ + H2O2 + NADH + (7Z,10Z,13Z,16Z)-docosatetraenoyl-CoA | peroxisome | 4.2.1.74 | ACAA1 and HSD17B4 and ACOX1 | -
Beta Oxidation of Long Chain Fatty Acid | (9Z,12Z,15Z,18Z,21Z)-tetracosapentaenoyl-CoA + CoA + H2O + NAD+ + O2 → acetyl-CoA + H+ + H2O2 + NADH + (7Z,10Z,13Z,16Z,19Z)-docosapentaenoyl-CoA | peroxisome | 4.2.1.74 | ACAA1 and HSD17B4 and ACOX1 | -
Beta Oxidation of Long Chain Fatty Acid | (6Z,9Z,12Z,15Z,18Z)-tetracosapentaenoyl-CoA + CoA + H2O + NAD+ + O2 → (4Z,7Z,10Z,13Z,16Z)-docosapentaenoyl-CoA + acetyl-CoA + H+ + H2O2 + NADH | peroxisome | 4.2.1.74 | ACAA1 and HSD17B4 and ACOX1 | -
Beta Oxidation of Long Chain Fatty Acid | (4Z,7Z,10Z,13Z,16Z)-docosapentaenoyl-CoA + CoA + H2O + NAD+ + O2 → acetyl-CoA + H+ + H2O2 + NADH + (5Z,8Z,11Z,14Z,17Z)-eicosapentaenoyl-CoA | peroxisome | 4.2.1.74 | ACAA1 and HSD17B4 and ACOX1 | -
Beta Oxidation of Long Chain Fatty Acid | CoA + H2O + NAD+ + (5Z,8Z,11Z,14Z,17Z)-eicosapentaenoyl-CoA → acetyl-CoA + H+ + NADH + (6Z,9Z,12Z,15Z)-octadecatetraenoyl-CoA | peroxisome | 4.2.1.74 | ACAA1 and HSD17B4 and ACOX1 | -
Beta Oxidation of Long Chain Fatty Acid | 5 CoA + 5 H2O + 5 NAD+ + O2 + (6Z,9Z,12Z,15Z)-octadecatetraenoyl-CoA → 5 acetyl-CoA + 5 H+ + H2O2 + 5 NADH + octanoyl-CoA | peroxisome | 4.2.1.74 | ACAA1 and HSD17B4 and ACOX1 | -
Fatty Acid Beta Oxidation (C18:4->C16:4), Peroxisomal | CoA + H2O + NAD+ + O2 + (6Z,9Z,12Z,15Z)-octadecatetraenoyl-CoA → acetyl-CoA + H+ + H2O2 + NADH + 4,7,10,13-Hexadecatetraenoyl Coenzyme A | peroxisome | - | ACAA1 and EHHADH and HSD17B4 and ACOX1 | 20558530
Fatty Acid Beta Oxidation (C16:4->C16:5), Peroxisomal | O2 + 4,7,10,13-Hexadecatetraenoyl Coenzyme A → H2O2 + 2,4,7,10,13-Hexadecapentaenoyl Coenzyme A | peroxisome | - | ACOX1 | 18536048, 17458872
Fatty Acid Beta Oxidation (C16:5->C16:4), Peroxisomal | H+ + NADPH + 2,4,7,10,13-Hexadecapentaenoyl Coenzyme A → NADP+ + 3,7,10,13-Hexadecatetraenoyl Coenzyme A | peroxisome | - | DECR2 | 11514237
Isomerization (C16:4), Peroxisomal | 3,7,10,13-Hexadecatetraenoyl Coenzyme A → 2,7,10,13-Hexadecatetraenoyl Coenzyme A | peroxisome | - | ECI2 | 2303409, 10419495
Fatty Acid Beta Oxidation (C16:4->C14:3), Peroxisomal | CoA + H2O + NAD+ + 2,7,10,13-Hexadecatetraenoyl Coenzyme A → acetyl-CoA + H+ + NADH + 5,8,11-Tetradecatrienoyl Coenzyme A | peroxisome | - | ACAA1 and EHHADH and HSD17B4 | 7876265, 20558530
Fatty Acid Beta Oxidation (C14:3->C12:3), Peroxisomal | CoA + H2O + NAD+ + O2 + 5,8,11-Tetradecatrienoyl Coenzyme A → acetyl-CoA + H+ + H2O2 + NADH + 3,6,9-Dodecatrienoyl Coenzyme A | peroxisome | - | ACAA1 and EHHADH and HSD17B4 and ACOX1 | 20558530
Isomerization (C12:3), Peroxisomal | 3,6,9-Dodecatrienoyl Coenzyme A → 2,6,9-Dodecatrienoyl Coenzyme A | peroxisome | - | ECI2 | 2303409, 10419495
Fatty Acid Beta Oxidation (C12:3->C10:2), Peroxisomal | CoA + H2O + NAD+ + 2,6,9-Dodecatrienoyl Coenzyme A → acetyl-CoA + H+ + NADH + 4,7-Decadienoyl Coenzyme A | peroxisome | - | ACAA1 and EHHADH and HSD17B4 | 20558530, 20064629
Fatty Acid Beta Oxidation (C10:2->C10:3), Peroxisomal | O2 + 4,7-Decadienoyl Coenzyme A → H2O2 + 2,4,7-Decatrienoyl Coenzyme A | peroxisome | - | ACOX1 | 18536048, 17458872
Fatty Acid Beta Oxidation (C10:3->C10:2), Peroxisomal | H+ + NADPH + 2,4,7-Decatrienoyl Coenzyme A → NADP+ + 3,7-Decadienoyl Coenzyme A | peroxisome | - | DECR2 | 11514237
Isomerization (C10:2), Peroxisomal | 3,7-Decadienoyl Coenzyme A → 2,7-Decadienoyl Coenzyme A | peroxisome | - | ECI2 | 2303409, 10419495
Fatty Acid Beta Oxidation (C10:2->C8:1), Peroxisomal | CoA + H2O + NAD+ + 2,7-Decadienoyl Coenzyme A → acetyl-CoA + H+ + NADH + 5-Octenoyl Coenzyme A | peroxisome | - | ACAA1 and EHHADH and HSD17B4 | 20558530
Fatty Acid Beta Oxidation (C8:1->C6:1), Peroxisomal | CoA + H2O + NAD+ + O2 + 5-Octenoyl Coenzyme A → acetyl-CoA + H+ + H2O2 + NADH + 3-Hexenoyl Coenzyme A | peroxisome | - | ACAA1 and EHHADH and HSD17B4 and ACOX1 | 20558530
Isomerization (C6:1), Peroxisomal | 3-Hexenoyl Coenzyme A → (2E)-hexenoyl-CoA | peroxisome | - | ECI2 | 2303409, 10419495
Fatty Acid Beta Oxidation (C22:5->C22:6), Peroxisomal | (4Z,7Z,10Z,13Z,16Z)-docosapentaenoyl-CoA + O2 → H2O2 + 2,4,7,10,13,16-Docosahexenoyl Coenzyme A | peroxisome | - | ACOX1 | 18536048, 17458872
Fatty Acid Beta Oxidation (C22:6->C22:5), Peroxisomal | H+ + NADPH + 2,4,7,10,13,16-Docosahexenoyl Coenzyme A → NADP+ + 3,7,10,13,16-Docosapentenoyl Coenzyme A | peroxisome | - | DECR2 | 11514237
Isomerization (C22:5), Peroxisomal | 3,7,10,13,16-Docosapentenoyl Coenzyme A → 2,7,10,13,16-Docosapentenoyl Coenzyme A | peroxisome | - | ECI2 | 2303409, 10419495
Fatty Acid Beta Oxidation (C22:5->C20:4), Peroxisomal | CoA + H2O + NAD+ + 2,7,10,13,16-Docosapentenoyl Coenzyme A → acetyl-CoA + H+ + NADH + 5,8,11,14-Eicosatetraenoyl Coenzyme A | peroxisome | - | ACAA1 and EHHADH and HSD17B4 | 20064629
Fatty Acid Beta Oxidation (C20:4->C20:5), Peroxisomal | O2 + 5,8,11,14-Eicosatetraenoyl Coenzyme A → H2O2 + 2,5,8,11,14-Eicosapentaenoyl Coenzyme A | peroxisome | - | ACOX1 | 18536048, 17458872
Fatty Acid Beta Oxidation (C20:5->C18:4), Peroxisomal | CoA + H2O + NAD+ + 2,5,8,11,14-Eicosapentaenoyl Coenzyme A → acetyl-CoA + H+ + NADH + 3,6,9,12-Octadecatetraenoyl Coenzyme A | peroxisome | - | ACAA1 and EHHADH and HSD17B4 | 20064629
Isomerization (C18:4), Peroxisomal | 3,6,9,12-Octadecatetraenoyl Coenzyme A → 2,6,9,12-Octadecatetraenoyl Coenzyme A | peroxisome | - | ECI2 | 2303409, 10419495
Fatty Acid Beta Oxidation (C18:4->C16:3), Peroxisomal | CoA + H2O + NAD+ + 2,6,9,12-Octadecatetraenoyl Coenzyme A → acetyl-CoA + H+ + NADH + 4,7,10-Hexadecatrienoyl Coenzyme A | peroxisome | - | ACAA1 and EHHADH and HSD17B4 | 20064629
Fatty Acid Beta Oxidation (C16:3->C16:4), Peroxisomal | O2 + 4,7,10-Hexadecatrienoyl Coenzyme A → H2O2 + 2,4,7,10-Hexadecatetraenoyl Coenzyme A | peroxisome | - | ACOX1 | 18536048, 17458872
Fatty Acid Beta Oxidation (C16:4->C16:3), Peroxisomal | H+ + NADPH + 2,4,7,10-Hexadecatetraenoyl Coenzyme A → NADP+ + 3,7,10-Hexadecatrienoyl Coenzyme A | peroxisome | - | DECR2 | 11514237
Isomerization (C16:3), Peroxisomal | 3,7,10-Hexadecatrienoyl Coenzyme A → 2,7,10-Hexadecatrienoyl Coenzyme A | peroxisome | - | ECI2 | 2303409, 10419495
Beta Oxidation of Long Chain Fatty Acid | (6Z,9Z,12Z,15Z,18Z,21Z)-tetracosahexaenoyl-CoA + CoA + H2O + NAD+ + O2 → (4Z,7Z,10Z,13Z,16Z,19Z)-docosahexaenoyl-CoA + acetyl-CoA + H+ + H2O2 + NADH | peroxisome | 4.2.1.74 | ACAA1 and HSD17B4 and ACOX1 | -
Beta Oxidation of Long Chain Fatty Acid | (4Z,7Z,10Z,13Z,16Z,19Z)-docosahexaenoyl-CoA + CoA + H2O + NAD+ → acetyl-CoA + H+ + NADH + (5Z,8Z,11Z,14Z,17Z)-eicosapentaenoyl-CoA | peroxisome | 4.2.1.74 | ACAA1 and HSD17B4 and ACOX1 | -
Beta Oxidation of Long Chain Fatty Acid | CoA + H2O + hexacosanoyl-CoA + NAD+ + O2 → acetyl-CoA + H+ + H2O2 + NADH + tetracosanoyl-CoA | peroxisome | 4.2.1.74 | ACAA1 and HSD17B4 and ACOX1 | -
Beta Oxidation of Long Chain Fatty Acid | 2 CoA + 2 H2O + 2 NAD+ + 2 O2 + tetracosanoyl-CoA → 2 acetyl-CoA + eicosanoyl-CoA + 2 H+ + 2 H2O2 + 2 NADH | peroxisome | 4.2.1.74 | ACAA1 and HSD17B4 and ACOX1 | -
Beta Oxidation of Long Chain Fatty Acid | CoA + eicosanoyl-CoA + H2O + NAD+ + O2 → acetyl-CoA + H+ + H2O2 + NADH + stearoyl-CoA | peroxisome | 4.2.1.74 | ACAA1 and HSD17B4 and ACOX1 | -
Beta Oxidation of Long Chain Fatty Acid | CoA + H2O + NAD+ + O2 + stearoyl-CoA → acetyl-CoA + H+ + H2O2 + NADH + palmitoyl-CoA | peroxisome | 2.3.1.16 | ACAA1 and HSD17B4 and ACOX1 | -
Beta Oxidation of Long Chain Fatty Acid | 4 CoA + 4 H2O + 4 NAD+ + 4 O2 + palmitoyl-CoA → 4 acetyl-CoA + 4 H+ + 4 H2O2 + 4 NADH + octanoyl-CoA | peroxisome | 4.2.1.74 | ACAA1 and HSD17B4 and ACOX1 | -
Palmitoyl Coenzyme A:L-Carnitine O-Palmitoyltransferase | L-carnitine + palmitoyl-CoA ⇌ CoA + L-palmitoylcarnitine | peroxisome | 2.3.1.21 | CPT1A and CPT2 | 1735445, 1988962, 2355017, 6361812, 7892212